1496.2356.PATRIC.KEGGprot.bhi (csbl/cdifficile_diet_interactions): Phenylpropanoid biosynthesis
Organism: an organism or community that the file does not name
4 reactions and 4 genes.
The model file names no subsystems; reactions are grouped by the subsystem or pathway that their identifiers have in BiGG, VMH, KEGG or MetaCyc, so a group may be only a fragment of its pathway.
Gene identifiers with a prefix, such as din:Selin_2041, appear to be sequence matches in KEGG and can belong to other species.

- 4-Coumarate + H+ => 4-Vinylphenol + CO2 in the cytosol. phenylacrylic acid decarboxylase (EC 4.1.1.-), encoded by din:Selin_2041.
- Caffeate + H+ => 3,4-Dihydroxystyrene + CO2 in the cytosol. rxn02415 (EC 4.1.1.-), encoded by din:Selin_2041.
- beta-D-Glucosyl-2-coumarinate + H2O <=> 2-Coumarinate + beta-D-Glucose in the cytosol. Beta-D-Glucosyl-2-Coumarinate Glucohydrolase (EC 3.2.1.21), encoded by now:GBF35_11770 or noa:BKM31_32915.
- 5-Hydroxyferuloyl-CoA + S-Adenosyl-L-methionine <=> Sinapoyl-CoA + S-Adenosyl-homocysteine + H+ in the cytosol. S-Adenosyl-L-Methionine:Caffeoyl-Coa 3-O-Methyltransferase (EC 2.1.1.104), encoded by bce:BC4378.